Organism: Mus musculus
Category: Metabolite Pathway / Metabolic
Propagated by homology from SMP0033819

Summary:
A triglyceride (TG, triacylglycerol, TAG, or triacylglyceride) is an ester derived from glycerol and three fatty acids. Triglycerides are the main constituents of body fat in humans and other animals, as well as vegetable fat. They are also present in the blood to enable the bidirectional transference of adipose fat and blood glucose from the liver, and are a major component of human skin oils (Wikipedia). De novo biosynthesis of triglycerides is also known as the phosphatidic acid pathway, and it is mainly associated with the liver and adipose tissue. All membrane-localized enzymes are coloured dark green in the image. First, dihydroxyacetone phosphate (or glycerone phosphate) from glycolysis is used by the cytosolic enzyme glycerol-3-phosphate dehydrogenase [NAD(+)] to synthesize sn-glycerol 3-phosphate. Second, the mitochondrial outer membrane enzyme glycerol-3-phosphate acyltransferase esterifies an acyl-group to the sn-1 position of sn-glycerol 3-phosphate to form 1-acyl-sn-glycerol 3-phosphate (lysophosphatidic acid or LPA). The next three steps are localized to the endoplasmic reticulum membrane. The enzyme 1-acyl-sn-glycerol-3-phosphate acyltransferase converts LPA into phosphatidic acid (1,2-diacyl-sn-glycerol 3-phosphate) by esterifying an acyl-group to the sn-2 position of the glycerol backbone. Next, magnesium-dependent phosphatidate phosphatase catalyzes the conversion of phosphatidic acid into diacylglycerol. Last, the enzyme diacylglycerol O-acyltransferase synthesizes triacylglycerol from diacylglycerol and a fatty acyl-CoA.

Steps:
1. NADH + Dihydroxyacetone phosphate + Hydrogen Ion => NAD + Glycerol 3-phosphate; enzyme: Glycerol-3-phosphate dehydrogenase [NAD(+)], cytoplasmic (Gpd1)
2. Eicosanoyl-CoA + Glycerol 3-phosphate => Coenzyme A + LPA(20:0/0:0); enzyme: Glycerol-3-phosphate acyltransferase 1, mitochondrial (Gpam)
3. Transport: LPA(20:0/0:0) [Mitochondrial Outer Membrane] => LPA(20:0/0:0) [Endoplasmic Reticulum Membrane]
4. LPA(20:0/0:0) + Eicosadienoyl-CoA => Coenzyme A + PA(20:0/20:2(11Z,14Z)); enzyme: 1-acyl-sn-glycerol-3-phosphate acyltransferase beta (Agpat2)
5. Water + PA(20:0/20:2(11Z,14Z)) => DG(20:0/20:2(11Z,14Z)/0:0) + Phosphate; enzyme: Phosphatidate phosphatase LPIN1 (Lpin1)
6. DG(20:0/20:2(11Z,14Z)/0:0) + Clupanodonoyl-CoA => Coenzyme A + TG(20:0/20:2(11Z,14Z)/22:5(7Z,10Z,13Z,16Z,19Z)); enzyme: Diacylglycerol O-acyltransferase 1 (Dgat1)

Linked pathways:
Glycolysis via Dihydroxyacetone phosphate

Proteins:
Diacylglycerol O-acyltransferase 1 (Dgat1, Q9Z2A7); Glycerol-3-phosphate acyltransferase 1, mitochondrial (Gpam, Q61586); Phosphatidate phosphatase LPIN1 (Lpin1, Q91ZP3); 1-acyl-sn-glycerol-3-phosphate acyltransferase beta (Agpat2, Q8K3K7); Glycerol-3-phosphate dehydrogenase [NAD(+)], cytoplasmic (Gpd1, P13707)

Metabolites:
Clupanodonoyl-CoA; Coenzyme A; DG(20:0/20:2(11Z,14Z)/0:0); Dihydroxyacetone phosphate; Eicosadienoyl-CoA; Eicosanoyl-CoA; Glycerol 3-phosphate; Hydrogen Ion; LPA(20:0/0:0); NAD; NADH; PA(20:0/20:2(11Z,14Z)); Phosphate; TG(20:0/20:2(11Z,14Z)/22:5(7Z,10Z,13Z,16Z,19Z)); Water

References:
PMID 8944226, PMID 3027100, PMID 3755721, PMID 3015943, PMID 11792863, PMID 11138012, PMID 16141072

Pathway: De Novo Triacylglycerol Biosynthesis TG(20:0/20:2(11Z,14Z)/22:5(7Z,10Z,13Z,16Z,19Z)) (SMP0067478, PW068488)